A KEGG organism pathway
Organism: Mycolicibacterium doricum (Prokaryotes > Bacteria > Actinomycetota > Mycolicibacterium) (part 1 of 2)
Projected from a reference pathway through KEGG orthologs, so not all of it need apply to this organism.

Reaction sequence 1
(1) beta-D-Glucose 6-phosphate <=> D-Glucono-1,5-lactone 6-phosphate. beta-D-Glucose 6-phosphate + NADP+ <=> D-Glucono-1,5-lactone 6-phosphate + NADPH + H+ (R02736, EC 1.1.1.363, 1.1.1.49). Catalysed by glucose-6-phosphate 1-dehydrogenase: zwf_1 (MDOR_16910), zwf_2 (MDOR_34630). Alternatively: beta-D-Glucose 6-phosphate + NAD+ <=> D-Glucono-1,5-lactone 6-phosphate + NADH + H+ (R10907, EC 1.1.1.363). Catalysed by glucose-6-phosphate 1-dehydrogenase: zwf_1, zwf_2.
(2) D-Glucono-1,5-lactone 6-phosphate <=> 6-Phospho-D-gluconate. D-Glucono-1,5-lactone 6-phosphate + H2O <=> 6-Phospho-D-gluconate (R02035, EC 3.1.1.31). Catalysed by 6-phosphogluconolactonase: pgl (MDOR_16890).
(3) 6-Phospho-D-gluconate <=> D-Ribulose 5-phosphate. 6-Phospho-D-gluconate + NADP+ <=> D-Ribulose 5-phosphate + CO2 + NADPH + H+ (R01528, EC 1.1.1.44). Catalysed by 6-phosphogluconate dehydrogenase: gnd (MDOR_20720), MDOR_38390. Alternatively: 6-Phospho-D-gluconate + NAD+ <=> D-Ribulose 5-phosphate + CO2 + NADH + H+ (R10221, EC 1.1.1.343). Catalysed by 6-phosphogluconate dehydrogenase: gnd, MDOR_38390.
(4) D-Ribulose 5-phosphate <=> D-Xylulose 5-phosphate (R01529, EC 5.1.3.1). Catalysed by ribulose-phosphate 3-epimerase: rpe (MDOR_16670).
(5) From the product of step 3: D-Ribulose 5-phosphate <=> D-Ribose 5-phosphate. D-Ribose 5-phosphate <=> D-Ribulose 5-phosphate (R01056, EC 5.3.1.6). Catalysed by ribose 5-phosphate isomerase B: rpiB (MDOR_26400).
(6) D-Ribose 5-phosphate + D-Xylulose 5-phosphate <=> Sedoheptulose 7-phosphate + D-Glyceraldehyde 3-phosphate. Sedoheptulose 7-phosphate + D-Glyceraldehyde 3-phosphate <=> D-Ribose 5-phosphate + D-Xylulose 5-phosphate (R01641, EC 2.2.1.1). Catalysed by transketolase: tkt (MDOR_16930).
(7) Sedoheptulose 7-phosphate + D-Glyceraldehyde 3-phosphate <=> D-Erythrose 4-phosphate + D-Fructose 6-phosphate (R08575, EC 2.2.1.2). Catalysed by transaldolase: tal (MDOR_16920).
(8) D-Erythrose 4-phosphate + D-Xylulose 5-phosphate <=> D-Fructose 6-phosphate + D-Glyceraldehyde 3-phosphate. D-Fructose 6-phosphate + D-Glyceraldehyde 3-phosphate <=> D-Erythrose 4-phosphate + D-Xylulose 5-phosphate (R01067, EC 2.2.1.1). Catalysed by transketolase: tkt.
(9) D-Fructose 6-phosphate <=> alpha-D-Glucose 6-phosphate. alpha-D-Glucose 6-phosphate <=> D-Fructose 6-phosphate (R13199, EC 5.3.1.9). Catalysed by glucose-6-phosphate isomerase: pgi (MDOR_30560).
(10) alpha-D-Glucose 6-phosphate <=> beta-D-Glucose 6-phosphate (R02739, EC 5.3.1.9). Catalysed by glucose-6-phosphate isomerase: pgi.

Reaction sequence 2
(1) Sulfate <=> Adenylyl sulfate. ATP + Sulfate <=> Diphosphate + Adenylyl sulfate (R00529, EC 2.7.7.4). Catalysed by bifunctional enzyme CysN/CysC: cysNC (MDOR_27570); sulfate adenylyltransferase subunit 2: cysD (MDOR_27580).
(2) Adenylyl sulfate <=> 3'-Phosphoadenylyl sulfate. ATP + Adenylyl sulfate <=> ADP + 3'-Phosphoadenylyl sulfate (R00509, EC 2.7.1.25). Catalysed by bifunctional enzyme CysN/CysC: cysNC.
(3) 3'-Phosphoadenylyl sulfate <=> Sulfite. Thioredoxin + 3'-Phosphoadenylyl sulfate <=> Thioredoxin disulfide + Sulfite + Adenosine 3',5'-bisphosphate (R02021, EC 1.8.4.8). Catalysed by phosphoadenosine phosphosulfate reductase: cysH (MDOR_25690).
(4) Sulfite <=> Hydrogen sulfide. Hydrogen sulfide + 3 NADP+ + 3 H2O <=> Sulfite + 3 NADPH + 3 H+ (R00858, EC 1.8.1.2). Catalysed by sulfite reductase (NADPH) flavoprotein alpha-component: MDOR_23490. Alternatively: Hydrogen sulfide + 6 Oxidized ferredoxin + 3 H2O <=> Sulfite + 6 Reduced ferredoxin + 6 H+ (R00859, EC 1.8.7.1). Catalysed by sulfite reductase (ferredoxin): MDOR_25680.

Reaction sequence 3
(1) Nitrate <=> Nitrite. Nitrite + Acceptor + H2O <=> Nitrate + Reduced acceptor (R00798, EC 1.7.99.-). Catalysed by nitrate reductase / nitrite oxidoreductase, alpha subunit: MDOR_08520; nitrate reductase / nitrite oxidoreductase, beta subunit: narH (MDOR_08510); nitrate reductase gamma subunit: narI (MDOR_08490). Alternatively: Nitrate + Hydroquinone <=> Nitrite + Quinone + H2O (R09497, EC 1.7.5.1). Catalysed by nitrate reductase / nitrite oxidoreductase, alpha subunit: MDOR_08520; nitrate reductase / nitrite oxidoreductase, beta subunit: narH; nitrate reductase gamma subunit: narI.
(2) Nitrite <=> Ammonia. Ammonia + 3 NAD+ + 2 H2O <=> Nitrite + 3 NADH + 3 H+ (R00787, EC 1.7.1.15, 1.7.1.4). Catalysed by nitrite reductase (NADH) large subunit: nirB (MDOR_00980); nitrite reductase (NADH) small subunit: MDOR_00990; nitrite reductase [NAD(P)H] small subunit: MDOR_23530; nitrite reductase [NAD(P)H] large subunit: nasD (MDOR_23520).

Reaction sequence 4
(1) Acetyl-CoA <=> Acetyl phosphate. Acetyl-CoA + Orthophosphate <=> CoA + Acetyl phosphate (R00230, EC 2.3.1.8). Catalysed by phosphate acetyltransferase: pta (MDOR_02330).
(2) Acetyl phosphate <=> Acetate. ATP + Acetate <=> ADP + Acetyl phosphate (R00315, EC 2.7.2.1). Catalysed by acetate kinase: ackA (MDOR_02340).

Reaction sequence 5 (genes listed for only part of it)
(1) Acetyl-CoA <=> Pyruvate. 2 Reduced ferredoxin + Acetyl-CoA + CO2 + 2 H+ <=> 2 Oxidized ferredoxin + Pyruvate + CoA (R01196, EC 1.2.7.11). Catalysed by 2-oxoglutarate/2-oxoacid ferredoxin oxidoreductase subunit alpha: MDOR_26260; 2-oxoglutarate/2-oxoacid ferredoxin oxidoreductase subunit beta: orB (MDOR_26250).
(2) Pyruvate <=> Phosphoenolpyruvate. ATP + Pyruvate + H2O <=> AMP + Phosphoenolpyruvate + Orthophosphate (R00199, EC 2.7.9.2). Catalysed by pyruvate, water dikinase: ppsA (MDOR_25050).
(3) Phosphoenolpyruvate <=> Oxaloacetate. Orthophosphate + Oxaloacetate <=> H2O + Phosphoenolpyruvate + CO2 (R00345, EC 4.1.1.31). Catalysed by phosphoenolpyruvate carboxylase: ppc (MDOR_16870).
Alternative to steps 2-3: Pyruvate <=> Oxaloacetate. ATP + Pyruvate + HCO3- <=> ADP + Orthophosphate + Oxaloacetate (R00344, EC 6.4.1.1). Catalysed by pyruvate carboxylase: pyc (MDOR_13310).
(4) Oxaloacetate <=> (S)-Malate. Reaction R00342. No gene is listed for this step.
(5) (S)-Malate <=> Fumarate. (S)-Malate <=> Fumarate + H2O (R01082, EC 4.2.1.2). Catalysed by fumarate hydratase, class II: fumC (MDOR_28950).
(6) Fumarate <=> Succinate. Quinone + Succinate <=> Hydroquinone + Fumarate (R02164, EC 1.3.5.1). Catalysed by succinate dehydrogenase flavoprotein subunit: MDOR_00940, sdhA (MDOR_08130); succinate dehydrogenase iron-sulfur subunit: MDOR_00930, sdhB (MDOR_08120); succinate dehydrogenase cytochrome b subunit: sdhC (MDOR_08150); succinate dehydrogenase membrane anchor subunit: MDOR_08140.
(7) Succinate <=> Succinyl-CoA. ATP + Succinate + CoA <=> ADP + Orthophosphate + Succinyl-CoA (R00405, EC 6.2.1.5). Catalysed by succinyl-CoA synthetase alpha subunit: sucD (MDOR_30480); succinyl-CoA synthetase beta subunit: sucC (MDOR_30490).
(8) Succinyl-CoA <=> 2-Oxoglutarate. 2 Reduced ferredoxin + Succinyl-CoA + CO2 + 2 H+ <=> 2 Oxidized ferredoxin + 2-Oxoglutarate + CoA (R01197, EC 1.2.7.11, 1.2.7.3). Catalysed by 2-oxoglutarate/2-oxoacid ferredoxin oxidoreductase subunit alpha: MDOR_26260; 2-oxoglutarate/2-oxoacid ferredoxin oxidoreductase subunit beta: orB.
(9) 2-Oxoglutarate <=> Isocitrate. Isocitrate + NADP+ <=> 2-Oxoglutarate + CO2 + NADPH + H+ (R00267, EC 1.1.1.42). Catalysed by isocitrate dehydrogenase: MDOR_07970.
(10) Isocitrate <=> cis-Aconitate. Isocitrate <=> cis-Aconitate + H2O (R01900, EC 4.2.1.3). Catalysed by aconitate hydratase A / 2-methylisocitrate dehydratase: acnA (MDOR_17180).
(11) cis-Aconitate <=> Citrate. Citrate <=> cis-Aconitate + H2O (R01325, EC 4.2.1.3). Catalysed by aconitate hydratase A / 2-methylisocitrate dehydratase: acnA.
(12) Citrate <=> (3S)-Citryl-CoA. Reaction R01322. No gene is listed for this step.
(13) (3S)-Citryl-CoA <=> Oxaloacetate + Acetyl-CoA. Reaction R00354. No gene is listed for this step.

Reaction sequence 6 (genes listed for only part of it)
(1) CO2 + D-Ribulose 1,5-bisphosphate <=> 3-Phospho-D-glycerate. Reaction R00024. No gene is listed for this step.
(2) 3-Phospho-D-glycerate <=> 3-Phospho-D-glyceroyl phosphate. ATP + 3-Phospho-D-glycerate <=> ADP + 3-Phospho-D-glyceroyl phosphate (R01512, EC 2.7.2.3). Catalysed by phosphoglycerate kinase: pgk (MDOR_16830).
(3) 3-Phospho-D-glyceroyl phosphate <=> D-Glyceraldehyde 3-phosphate. D-Glyceraldehyde 3-phosphate + Orthophosphate + NAD+ <=> 3-Phospho-D-glyceroyl phosphate + NADH + H+ (R01061, EC 1.2.1.12). Catalysed by glyceraldehyde 3-phosphate dehydrogenase (phosphorylating): gapA (MDOR_16820).
(4) D-Glyceraldehyde 3-phosphate <=> Glycerone phosphate (R01015, EC 5.3.1.1). Catalysed by triosephosphate isomerase (TIM): tpiA (MDOR_16840).
(5) D-Glyceraldehyde 3-phosphate + Glycerone phosphate <=> D-Fructose 1,6-bisphosphate. D-Fructose 1,6-bisphosphate <=> Glycerone phosphate + D-Glyceraldehyde 3-phosphate (R01068, EC 4.1.2.13). Catalysed by fructose-bisphosphate aldolase, class I: MDOR_20110; fructose-bisphosphate aldolase, class II: fbaA (MDOR_02150).
(6) D-Fructose 1,6-bisphosphate <=> D-Fructose 6-phosphate. D-Fructose 1,6-bisphosphate + H2O <=> D-Fructose 6-phosphate + Orthophosphate (R00762, EC 3.1.3.11). Catalysed by fructose-1,6-bisphosphatase II: glpX (MDOR_28940).
(7) D-Fructose 6-phosphate + D-Glyceraldehyde 3-phosphate <=> D-Erythrose 4-phosphate + D-Xylulose 5-phosphate. Reaction R01067 (tkt), as in step 8 of reaction sequence 1.
(8) D-Erythrose 4-phosphate + Glycerone phosphate <=> Sedoheptulose 1,7-bisphosphate. Sedoheptulose 1,7-bisphosphate <=> Glycerone phosphate + D-Erythrose 4-phosphate (R01829, EC 4.1.2.13). Catalysed by fructose-bisphosphate aldolase, class I: MDOR_20110; fructose-bisphosphate aldolase, class II: fbaA.
(9) From the product of step 7: D-Erythrose 4-phosphate + D-Fructose 6-phosphate <=> Sedoheptulose 7-phosphate + D-Glyceraldehyde 3-phosphate. Reaction R08575 (tal), as in step 7 of reaction sequence 1.
(10) From the product of step 8: Sedoheptulose 1,7-bisphosphate <=> Sedoheptulose 7-phosphate. Reaction R01845. No gene is listed for this step.
(11) Sedoheptulose 7-phosphate + D-Glyceraldehyde 3-phosphate <=> D-Ribose 5-phosphate + D-Xylulose 5-phosphate. Reaction R01641 (tkt), as in step 6 of reaction sequence 1.
(12) D-Ribose 5-phosphate <=> D-Ribulose 5-phosphate. Reaction R01056 (rpiB), as in step 5 of reaction sequence 1.
(13) From the product of step 11: D-Xylulose 5-phosphate <=> D-Ribulose 5-phosphate. Reaction R01529 (rpe), as in step 4 of reaction sequence 1.
(14) D-Ribulose 5-phosphate <=> D-Ribulose 1,5-bisphosphate. Reaction R01523. No gene is listed for this step.

Reaction sequence 7
(1) 5-Amino-6-(1-D-ribitylamino)uracil <=> 5-Amino-5-(4-hydroxybenzyl)-6-(D-ribitylimino)-5,6-dihydrouracil. 5-Amino-6-(1-D-ribitylamino)uracil + L-Tyrosine + S-Adenosyl-L-methionine <=> 5-Amino-5-(4-hydroxybenzyl)-6-(D-ribitylimino)-5,6-dihydrouracil + Iminoglycine + L-Methionine + 5'-Deoxyadenosine (R12161, EC 2.5.1.147). Catalysed by FO synthase: fbiC (MDOR_28370).
(2) 5-Amino-5-(4-hydroxybenzyl)-6-(D-ribitylimino)-5,6-dihydrouracil <=> 7,8-Didemethyl-8-hydroxy-5-deazariboflavin. 5-Amino-5-(4-hydroxybenzyl)-6-(D-ribitylimino)-5,6-dihydrouracil + S-Adenosyl-L-methionine <=> 7,8-Didemethyl-8-hydroxy-5-deazariboflavin + Ammonia + L-Methionine + 5'-Deoxyadenosine (R12162, EC 4.3.1.32). Catalysed by FO synthase: fbiC.
(3) New starting compound: (2S)-2-Phospholactate <=> (2S)-Lactyl-2-diphospho-5'-guanosine. (2S)-2-Phospholactate + GTP <=> (2S)-Lactyl-2-diphospho-5'-guanosine + Diphosphate (R09397, EC 2.7.7.68). Catalysed by 2-phospho-L-lactate/phosphoenolpyruvate guanylyltransferase: cofC (MDOR_13130).
(4) (2S)-Lactyl-2-diphospho-5'-guanosine + 7,8-Didemethyl-8-hydroxy-5-deazariboflavin <=> Coenzyme F420-0. 7,8-Didemethyl-8-hydroxy-5-deazariboflavin + (2S)-Lactyl-2-diphospho-5'-guanosine <=> Coenzyme F420-0 + GMP (R09398, EC 2.7.8.28). Catalysed by LPPG:FO 2-phospho-L-lactate transferase: cofD (MDOR_09070).
(5) Coenzyme F420-0 <=> Coenzyme F420-1. Coenzyme F420-0 + GTP + L-Glutamate <=> Coenzyme F420-1 + GDP + Orthophosphate (R09399, EC 6.3.2.31). Catalysed by dehydro coenzyme F420 reductase / coenzyme F420-0:L-glutamate ligase / coenzyme F420-1:gamma-L-glutamate ligase: fbiB (MDOR_09060).
(6) Coenzyme F420-1 <=> Coenzyme F420. Coenzyme F420-1 + GTP + L-Glutamate <=> Coenzyme F420 + GDP + Orthophosphate (R09400, EC 6.3.2.34). Catalysed by dehydro coenzyme F420 reductase / coenzyme F420-0:L-glutamate ligase / coenzyme F420-1:gamma-L-glutamate ligase: fbiB.

Reaction sequence 8 (genes listed for only part of it)
(1) L-Aspartate <=> 4-Phospho-L-aspartate. ATP + L-Aspartate <=> ADP + 4-Phospho-L-aspartate (R00480, EC 2.7.2.4). Catalysed by aspartate kinase: ask (MDOR_34170).
(2) 4-Phospho-L-aspartate <=> L-Aspartate 4-semialdehyde. L-Aspartate 4-semialdehyde + Orthophosphate + NADP+ <=> 4-Phospho-L-aspartate + NADPH + H+ (R02291, EC 1.2.1.11). Catalysed by aspartate-semialdehyde dehydrogenase: asd (MDOR_34160).
(3) L-Aspartate 4-semialdehyde <=> L-2,4-Diaminobutanoate. Reaction R06977. No gene is listed for this step.
(4) L-2,4-Diaminobutanoate <=> N(gamma)-Acetyldiaminobutyrate. Reaction R06978. No gene is listed for this step.
(5) N(gamma)-Acetyldiaminobutyrate <=> Ectoine. N(gamma)-Acetyldiaminobutyrate <=> H2O + Ectoine (R06979, EC 4.2.1.108). Catalysed by L-ectoine synthase: ectC (MDOR_11250).

Further reactions
Acetyl-CoA <=> Malonyl-CoA. ATP + Acetyl-CoA + HCO3- <=> ADP + Orthophosphate + Malonyl-CoA (R00742, EC 6.4.1.2). Catalysed by acetyl-CoA carboxylase biotin carboxyl carrier protein: MDOR_09460; acetyl-CoA/propionyl-CoA/long-chain acyl-CoA carboxylase, biotin carboxylase, biotin carboxyl carrier protein: MDOR_08860; acetyl-CoA/propionyl-CoA carboxylase carboxyl transferase subunit: MDOR_24830.
3-Hydroxypropionyl-CoA <=> Propenoyl-CoA. 3-Hydroxypropionyl-CoA <=> Propenoyl-CoA + H2O (R03045, EC 4.2.1.17). Catalysed by enoyl-CoA hydratase: echA17 (MDOR_12570), MDOR_26660, MDOR_29220; 3-hydroxyacyl-CoA dehydrogenase / enoyl-CoA hydratase / 3-hydroxybutyryl-CoA epimerase: MDOR_31700.
Propanoyl-CoA <=> (S)-Methylmalonyl-CoA. ATP + Propanoyl-CoA + HCO3- <=> ADP + Orthophosphate + (S)-Methylmalonyl-CoA (R01859, EC 6.4.1.3). Catalysed by acetyl-CoA/propionyl-CoA/long-chain acyl-CoA carboxylase, biotin carboxylase, biotin carboxyl carrier protein: MDOR_08860; acetyl-CoA/propionyl-CoA carboxylase carboxyl transferase subunit: MDOR_24830; propionyl-CoA/long-chain acyl-CoA carboxylase carboxyl transferase subunit: MDOR_08920; acyl-CoA carboxylase epsilon subunit: MDOR_08910.
(S)-Methylmalonyl-CoA <=> (R)-Methylmalonyl-CoA. (R)-Methylmalonyl-CoA <=> (S)-Methylmalonyl-CoA (R02765, EC 5.1.99.1). Catalysed by methylmalonyl-CoA/ethylmalonyl-CoA epimerase: mce (MDOR_27220).
(R)-Methylmalonyl-CoA <=> Succinyl-CoA (R00833, EC 5.4.99.2). Catalysed by methylmalonyl-CoA mutase: MDOR_22990, mutA (MDOR_23000).
2-Methylfumaryl-CoA <=> 3-Methylfumaryl-CoA (R09283, EC 5.4.1.3). Catalysed by 2-methylfumaryl-CoA isomerase: MDOR_13680.
Crotonoyl-CoA <=> (S)-3-Hydroxybutanoyl-CoA. (S)-3-Hydroxybutanoyl-CoA <=> Crotonoyl-CoA + H2O (R03026, EC 4.2.1.17). Catalysed by enoyl-CoA hydratase: echA17, MDOR_26660, MDOR_29220; 3-hydroxyacyl-CoA dehydrogenase / enoyl-CoA hydratase / 3-hydroxybutyryl-CoA epimerase: MDOR_31700.
(S)-3-Hydroxybutanoyl-CoA <=> Acetoacetyl-CoA. (S)-3-Hydroxybutanoyl-CoA + NAD+ <=> Acetoacetyl-CoA + NADH + H+ (R01975, EC 1.1.1.35). Catalysed by 3-hydroxyacyl-CoA dehydrogenase / enoyl-CoA hydratase / 3-hydroxybutyryl-CoA epimerase: MDOR_31700.
Acetoacetyl-CoA <=> Acetyl-CoA. 2 Acetyl-CoA <=> CoA + Acetoacetyl-CoA (R00238, EC 2.3.1.16, 2.3.1.9). Catalysed by acetyl-CoA C-acetyltransferase: MDOR_00880, MDOR_12090, MDOR_20530, MDOR_25270, MDOR_27210, MDOR_29190, MDOR_31710, MDOR_39630; acetyl-CoA acyltransferase: MDOR_26960, MDOR_28760, ltp1 (MDOR_29280).
(2S)-Ethylmalonyl-CoA <=> (2R)-Ethylmalonyl-CoA (R09979, EC 5.1.99.1). Catalysed by methylmalonyl-CoA/ethylmalonyl-CoA epimerase: mce.
Oxaloacetate + Acetyl-CoA <=> Citrate. Citrate + CoA <=> Acetyl-CoA + H2O + Oxaloacetate (R00351, EC 2.3.3.1). Catalysed by citrate synthase: gltA (MDOR_31360), citA (MDOR_31390).
Isocitrate <=> Oxalosuccinate. Isocitrate + NADP+ <=> Oxalosuccinate + NADPH + H+ (R01899, EC 1.1.1.42). Catalysed by isocitrate dehydrogenase: MDOR_07970.
Oxalosuccinate <=> 2-Oxoglutarate. Oxalosuccinate <=> 2-Oxoglutarate + CO2 (R00268, EC 1.1.1.42). Catalysed by isocitrate dehydrogenase: MDOR_07970.
2-Oxoglutarate <=> L-Glutamate. L-Glutamate + NADP+ + H2O <=> 2-Oxoglutarate + Ammonia + NADPH + H+ (R00248, EC 1.4.1.13, 1.4.1.4). Catalysed by glutamate dehydrogenase (NADP+): MDOR_30000; glutamate synthase (NADPH) large chain: MDOR_22290, MDOR_35970; glutamate synthase (NADPH) small chain: MDOR_22280, gltD (MDOR_35960).
5-Oxopentanoate <=> Glutarate. 5-Oxopentanoate + NAD+ + H2O <=> Glutarate + NADH + H+ (R02401, EC 1.2.1.20). Catalysed by succinate-semialdehyde dehydrogenase / glutarate-semialdehyde dehydrogenase: MDOR_30550.
Glutaryl-CoA <=> Crotonoyl-CoA. Glutaryl-CoA + Electron-transferring flavoprotein <=> Crotonoyl-CoA + Reduced electron-transferring flavoprotein + CO2 (R02488, EC 1.3.8.6). Catalysed by glutaryl-CoA dehydrogenase: MDOR_29140.
L-2-Aminoadipate 6-semialdehyde <=> L-2-Aminoadipate (R13037). Catalysed by L-aminoadipate-semialdehyde dehydrogenase: MDOR_08580.
Glycine <=> L-Serine. 5,10-Methylenetetrahydrofolate + Glycine + H2O <=> Tetrahydrofolate + L-Serine (R00945, EC 2.1.2.1). Catalysed by glycine hydroxymethyltransferase: glyA (MDOR_29020).
D-Glycerate <=> 2-Phospho-D-glycerate. D-Glycerate + ATP <=> 2-Phospho-D-glycerate + ADP (R08572, EC 2.7.1.165). Catalysed by glycerate 2-kinase: MDOR_13950.
2-Phospho-D-glycerate <=> Phosphoenolpyruvate. 2-Phospho-D-glycerate <=> Phosphoenolpyruvate + H2O (R00658, EC 4.2.1.11). Catalysed by enolase 1/2/3: eno (MDOR_29790).
trans-Cinnamate <=> cis-3-(3-Carboxyethenyl)-3,5-cyclohexadiene-1,2-diol. trans-Cinnamate + Oxygen + NADH + H+ <=> cis-3-(3-Carboxyethenyl)-3,5-cyclohexadiene-1,2-diol + NAD+ (R06783, EC 1.14.12.19). Catalysed by 3-phenylpropionate/trans-cinnamate dioxygenase ferredoxin reductase component: MDOR_25200; 3-phenylpropionate/trans-cinnamate dioxygenase ferredoxin component: MDOR_19840.
5-Carboxy-2-pentenoyl-CoA <=> (3S)-3-Hydroxyadipyl-CoA. 5-Carboxy-2-pentenoyl-CoA + H2O <=> (3S)-3-Hydroxyadipyl-CoA (R06942, EC 4.2.1.17). Catalysed by enoyl-CoA hydratase: echA17, MDOR_26660, MDOR_29220; 3-hydroxyacyl-CoA dehydrogenase / enoyl-CoA hydratase / 3-hydroxybutyryl-CoA epimerase: MDOR_31700.
(3S)-3-Hydroxyadipyl-CoA <=> 3-Oxoadipyl-CoA. (3S)-3-Hydroxyadipyl-CoA + NAD+ <=> 3-Oxoadipyl-CoA + NADH + H+ (R06941, EC 1.1.1.157, 1.1.1.35). Catalysed by 3-hydroxybutyryl-CoA dehydrogenase: MDOR_03180; 3-hydroxyacyl-CoA dehydrogenase / enoyl-CoA hydratase / 3-hydroxybutyryl-CoA epimerase: MDOR_31700.
3-Oxoadipyl-CoA <=> Succinyl-CoA. Succinyl-CoA + Acetyl-CoA <=> CoA + 3-Oxoadipyl-CoA (R00829, EC 2.3.1.16). Catalysed by acetyl-CoA acyltransferase: MDOR_26960, MDOR_28760, ltp1.
Acetate <=> Acetyl-CoA. ATP + Acetate + CoA <=> AMP + Diphosphate + Acetyl-CoA (R00235, EC 6.2.1.1). Catalysed by acetyl-CoA synthetase: MDOR_33430.
10-Formyltetrahydrofolate <=> 5,10-Methenyltetrahydrofolate. 5,10-Methenyltetrahydrofolate + H2O <=> 10-Formyltetrahydrofolate + H+ (R01655, EC 3.5.4.9). Catalysed by methylenetetrahydrofolate dehydrogenase (NADP+) / methenyltetrahydrofolate cyclohydrolase: folD (MDOR_07840).
5,10-Methenyltetrahydrofolate <=> 5,10-Methylenetetrahydrofolate. 5,10-Methylenetetrahydrofolate + NADP+ <=> 5,10-Methenyltetrahydrofolate + NADPH (R01220, EC 1.5.1.5). Catalysed by methylenetetrahydrofolate dehydrogenase (NADP+) / methenyltetrahydrofolate cyclohydrolase: folD.
Maleic acid <=> Fumarate (R01087, EC 5.2.1.1). Catalysed by maleate isomerase: MDOR_11280.
Cyclohexane-1-carbonyl-CoA <=> Cyclohex-1-ene-1-carbonyl-CoA. Cyclohexane-1-carbonyl-CoA + Acceptor <=> Cyclohex-1-ene-1-carbonyl-CoA + Reduced acceptor (R05619, EC 1.3.-.-). Catalysed by cyclohexanecarboxyl-CoA dehydrogenase: MDOR_00200.
3-Oxopropanoate <=> Acetyl-CoA. 3-Oxopropanoate + CoA + NAD+ <=> Acetyl-CoA + CO2 + NADH + H+ (R00705, EC 1.2.1.18, 1.2.1.27). Catalysed by malonate-semialdehyde dehydrogenase (acetylating) / methylmalonate-semialdehyde dehydrogenase: mmsA (MDOR_06730).
3-Oxopropanoate <=> Acetyl-CoA. 3-Oxopropanoate + CoA + NADP+ <=> Acetyl-CoA + CO2 + NADPH + H+ (R00706, EC 1.2.1.18). Catalysed by malonate-semialdehyde dehydrogenase (acetylating) / methylmalonate-semialdehyde dehydrogenase: mmsA.
D-Fructose 6-phosphate <=> D-Fructose 1,6-bisphosphate. ATP + D-Fructose 6-phosphate <=> ADP + D-Fructose 1,6-bisphosphate (R00756, EC 2.7.1.11). Catalysed by 6-phosphofructokinase 2: MDOR_25080; ATP-dependent phosphofructokinase / diphosphate-dependent phosphofructokinase: pfkA (MDOR_12890).
Nitrite <=> Ammonia. Ammonia + 3 NADP+ + 2 H2O <=> Nitrite + 3 NADPH + 3 H+ (R00789, EC 1.7.1.4). Catalysed by nitrite reductase [NAD(P)H] small subunit: MDOR_23530; nitrite reductase [NAD(P)H] large subunit: nasD.
(Z)-But-2-ene-1,2,3-tricarboxylate <=> (2S,3R)-3-Hydroxybutane-1,2,3-tricarboxylate. (2S,3R)-3-Hydroxybutane-1,2,3-tricarboxylate <=> (Z)-But-2-ene-1,2,3-tricarboxylate + H2O (R04425, EC 4.2.1.99). Catalysed by aconitate hydratase A / 2-methylisocitrate dehydratase: acnA.
(S)-Malate <=> Oxaloacetate. (S)-Malate + Quinone <=> Oxaloacetate + Hydroquinone (R00361, EC 1.1.5.4). Catalysed by malate dehydrogenase (quinone): mqo (MDOR_14330).
Acetaldehyde <=> Acetate. Acetaldehyde + NAD+ + H2O <=> Acetate + NADH + H+ (R00710, EC 1.2.1.3). Catalysed by aldehyde dehydrogenase (NAD+): MDOR_31120, MDOR_39180.
Glycolate <=> Glyoxylate. Glycolate + Oxygen <=> Glyoxylate + Hydrogen peroxide (R00475, EC 1.1.3.15). Catalysed by glycolate dehydrogenase FAD-linked subunit: MDOR_27860.
Glycolate <=> Glyoxylate. Glycolate + Acceptor <=> Glyoxylate + Reduced acceptor (R00476, EC 1.1.99.14). Catalysed by glycolate dehydrogenase FAD-linked subunit: MDOR_27860.
(S)-Malate <=> Glyoxylate. (S)-Malate + CoA <=> Acetyl-CoA + H2O + Glyoxylate (R00472, EC 2.3.3.9). Catalysed by malate synthase: glcB (MDOR_20780).
Pyruvate <=> Phosphoenolpyruvate. ATP + Pyruvate <=> ADP + Phosphoenolpyruvate (R00200, EC 2.7.1.40). Catalysed by pyruvate kinase: MDOR_01350, pyk (MDOR_22270).
Phosphoenolpyruvate <=> Enolpyruvoyl-2-diphospho-5'-guanosine. Phosphoenolpyruvate + GTP <=> Enolpyruvoyl-2-diphospho-5'-guanosine + Diphosphate (R12646, EC 2.7.7.105). Catalysed by 2-phospho-L-lactate/phosphoenolpyruvate guanylyltransferase: cofC.
Enolpyruvoyl-2-diphospho-5'-guanosine + 7,8-Didemethyl-8-hydroxy-5-deazariboflavin <=> Dehydro coenzyme F420-0. Enolpyruvoyl-2-diphospho-5'-guanosine + 7,8-Didemethyl-8-hydroxy-5-deazariboflavin <=> GMP + Dehydro coenzyme F420-0 (R12648, EC 2.7.8.28). Catalysed by LPPG:FO 2-phospho-L-lactate transferase: cofD.
Dehydro coenzyme F420-0 <=> Coenzyme F420-0. Coenzyme F420-0 + FMN <=> Dehydro coenzyme F420-0 + Reduced FMN (R12720, EC 1.3.8.17). Catalysed by dehydro coenzyme F420 reductase / coenzyme F420-0:L-glutamate ligase / coenzyme F420-1:gamma-L-glutamate ligase: fbiB.
Pyruvate <=> Acetyl-CoA. Pyruvate + CoA + NAD+ <=> Acetyl-CoA + CO2 + NADH + H+ (R00209, EC 1.2.1.104). Catalysed by pyruvate dehydrogenase E1 component subunit beta: MDOR_13670; pyruvate dehydrogenase E1 component: aceE (MDOR_24770); dihydrolipoyl dehydrogenase: lpdA (MDOR_03120); pyruvate dehydrogenase E2 component (dihydrolipoyllysine-residue acetyltransferase): MDOR_06960, sucB (MDOR_24240).
Succinate semialdehyde <=> Succinate. Succinate semialdehyde + NAD+ + H2O <=> Succinate + NADH + H+ (R00713, EC 1.2.1.16). Catalysed by succinate-semialdehyde dehydrogenase / glutarate-semialdehyde dehydrogenase: MDOR_30550.
Succinate semialdehyde <=> Succinate. Succinate semialdehyde + NADP+ + H2O <=> Succinate + NADPH + H+ (R00714, EC 1.2.1.16, 1.2.1.79). Catalysed by succinate-semialdehyde dehydrogenase / glutarate-semialdehyde dehydrogenase: MDOR_30550.
(S)-3-Hydroxybutanoyl-CoA <=> Acetoacetyl-CoA. (S)-3-Hydroxybutanoyl-CoA + NADP+ <=> Acetoacetyl-CoA + NADPH + H+ (R01976, EC 1.1.1.157). Catalysed by 3-hydroxybutyryl-CoA dehydrogenase: MDOR_03180.
Oxaloacetate <=> Phosphoenolpyruvate. GTP + Oxaloacetate <=> GDP + Phosphoenolpyruvate + CO2 (R00431, EC 4.1.1.32). Catalysed by phosphoenolpyruvate carboxykinase (GTP): pckG (MDOR_00610).
Oxaloacetate <=> Phosphoenolpyruvate. ITP + Oxaloacetate <=> IDP + Phosphoenolpyruvate + CO2 (R00726, EC 4.1.1.32). Catalysed by phosphoenolpyruvate carboxykinase (GTP): pckG.
Adipyl-CoA <=> 5-Carboxy-2-pentenoyl-CoA. Adipyl-CoA + FAD <=> 5-Carboxy-2-pentenoyl-CoA + FADH2 (R06943, EC 1.3.99.-). Catalysed by acyl-CoA dehydrogenase: MDOR_12070.
L-Glutamate <=> L-Glutamine. 2 L-Glutamate + NADP+ <=> L-Glutamine + 2-Oxoglutarate + NADPH + H+ (R00114, EC 1.4.1.13). Catalysed by glutamate synthase (NADPH) large chain: MDOR_22290, MDOR_35970; glutamate synthase (NADPH) small chain: MDOR_22280, gltD.
L-Glutamate <=> 2-Oxoglutarate. L-Glutamate + NAD+ + H2O <=> 2-Oxoglutarate + Ammonia + NADH + H+ (R00243, EC 1.4.1.2). Catalysed by glutamate dehydrogenase: gdh (MDOR_26520).
2-Oxoglutarate <=> Succinyl-CoA. 2-Oxoglutarate + CoA + NAD+ <=> Succinyl-CoA + CO2 + NADH + H+ (R08549, EC 1.2.1.105). Catalysed by dihydrolipoyl dehydrogenase: lpdA; multifunctional 2-oxoglutarate metabolism enzyme: kgd (MDOR_27940).

Name of this pathway: Microbial metabolism in diverse environments - Mycolicibacterium doricum
KEGG pathway mdr01120
Class: Pathway map
